Histidine metabolism in an organism or community that the file does not name
Subsystem of SRR9219929.asm1 (Gibbons-Lab/2021_microbiome_course_data), a genome-scale metabolic model of an organism or community that the file does not name. It holds 14 reactions and 12 genes.
The model file names no subsystems; reactions are grouped by the subsystem or pathway that their identifiers have in BiGG, VMH, KEGG or MetaCyc, so a group may be only a fragment of its pathway.

1. Formimidoyltransferase cyclodeaminase, EC 2.1.2.5, 4.3.1.4
   N-Formimidoyl-L-glutamate + 5,6,7,8-Tetrahydrofolate -> 5-Formiminotetrahydrofolate + L-Glutamate  (cytosol)

2. Histidinol-phosphate transaminase, EC 2.6.1.9
   L-Glutamate + 3-(Imidazol-4-yl)-2-oxopropyl phosphate -> 2-Oxoglutarate + L-Histidinol phosphate  (cytosol)
   Genes: k141_168_5 or k141_184_17 or k141_229_8 or (k141_168_5 and k141_229_8)

3. Histidinol-phosphatase, EC 3.1.3.15
   H2O + L-Histidinol phosphate -> L-Histidinol + Phosphate  (cytosol)
   Genes: k141_224_8 or k141_330_52 or k141_47_41

4. Histidinol dehydrogenase, cytosol, EC 1.1.1.23
   H2O + L-Histidinol + 2 NAD+ -> 3 H+ + L-Histidine + 2 NADH  (cytosol)
   Genes: k141_224_9

5. Histidinol dehydrogenase, EC 1.1.1.23
   H2O + L-Histidinol + 2 NAD+ -> 3 H+ + L-Histidine + 2 NADH  (cytosol)
   Genes: k141_224_9

6. Histidinol dehydrogenase step (Histidinal forming)
   L-Histidinol + NAD+ <-> H+ + L-histidinal + NADH  (cytosol)
   Genes: k141_224_9

7. Histidinol dehydrogenase (histidine forming)
   H2O + L-histidinal + NAD+ -> 2 H+ + L-Histidine + NADH  (cytosol)
   Genes: k141_224_9

8. Phosphoribosylpyrophosphate synthetase, EC 2.7.6.1
   ATP + Alpha-D-Ribose 5-phosphate <-> AMP + H+ + 5-Phospho-alpha-D-ribose 1-diphosphate  (cytosol)
   Genes: k141_118_61

9. ATP phosphoribosyltransferase, EC 2.4.2.17
   ATP + 5-Phospho-alpha-D-ribose 1-diphosphate -> Diphosphate + 1-(5-Phosphoribosyl)-ATP  (cytosol)
   Genes: k141_224_10

10. Phosphoribosyl-ATP pyrophosphatase, EC 3.6.1.31
   H2O + 1-(5-Phosphoribosyl)-ATP -> H+ + Diphosphate + 1-(5-Phosphoribosyl)-AMP  (cytosol)
   Genes: k141_224_7 or k141_224_9

11. Phosphoribosyl-AMP cyclohydrolase, EC 3.5.4.19
   H2O + 1-(5-Phosphoribosyl)-AMP -> 1-(5-Phosphoribosyl)-5-[(5-phosphoribosylamino)methylideneamino]imidazole-4-carboxamide  (cytosol)
   Genes: k141_224_7 or k141_224_9

12. 1-(5-phosphoribosyl)-5-[(5-phosphoribosylamino)methylideneamino)imidazole-4-carboxamide isomerase, EC 5.3.1.16
   1-(5-Phosphoribosyl)-5-[(5-phosphoribosylamino)methylideneamino]imidazole-4-carboxamide <-> 5-[(5-phospho-1-deoxyribulos-1-ylamino)methylideneamino]-1-(5-phosphoribosyl)imidazole-4-carboxamide  (cytosol)
   Genes: k141_168_6 or k141_315_9

13. Imidazole-glycerol-3-phosphate synthase, EC 2.4.2.-, 4.1.3.-
   L-Glutamine + 5-[(5-phospho-1-deoxyribulos-1-ylamino)methylideneamino]-1-(5-phosphoribosyl)imidazole-4-carboxamide -> 5-Amino-1-(5-Phospho-D-ribosyl)imidazole-4-carboxamide + D-erythro-1-(Imidazol-4-yl)glycerol 3-phosphate + L-Glutamate + H+  (cytosol)
   Genes: k141_168_5 or k141_168_6 or (k141_168_5 and k141_168_6)

14. Imidazoleglycerol-phosphate dehydratase, EC 4.2.1.19
   D-erythro-1-(Imidazol-4-yl)glycerol 3-phosphate -> H2O + 3-(Imidazol-4-yl)-2-oxopropyl phosphate  (cytosol)
   Genes: k141_224_8

Genes: k141_224_10, k141_224_9, k141_224_8, k141_330_52, k141_47_41, k141_168_5, k141_184_17, k141_229_8, k141_168_6, k141_224_7, k141_315_9, k141_118_61